One subsystem of 765963.4 (emmamglass/PATHGENN), a genome-scale metabolic model of Helicobacter pylori PeCan4: 10 reactions and 9 genes.
The model file names no subsystems; reactions are grouped by the subsystem or pathway that their identifiers have in BiGG, VMH, KEGG or MetaCyc, so a group may be only a fragment of its pathway.
The model names genes by KEGG entries, such as hpc:HPPC_01775. These are probably homologs, not this organism's own genes.

1. 1-Deoxy-D-Xylulose-5-Phosphate Synthase, EC 2.2.1.7
   Pyruvate + H+ + Glyceraldehyde3-phosphate -> 1-deoxy-D-xylulose5-phosphate + CO2  (cytosol)
   Genes: hpc:HPPC_01775

2. Hydroxyethylthiazole Kinase, EC 2.7.1.50
   4-Methyl-5--2-hydroxyethyl-thiazole + ATP <-> ADP + H+ + 4-Methyl-5--2-phosphoethyl-thiazole  (cytosol)
   Genes: hpc:HPPC_04280

3. Tmp-Ppase, EC 2.5.1.3
   4-Methyl-5--2-phosphoethyl-thiazole + 4-Amino-2-methyl-5-diphosphomethylpyrimidine + H+ <-> Thiamine phosphate + PPi  (cytosol)
   Genes: hpc:HPPC_04270

4. ATP:thiamin-phosphate phosphotransferase, EC 2.7.4.16
   ATP + Thiamine phosphate -> ADP + TPP  (cytosol)
   Genes: vpr:Vpar_1042

5. Thiamine Pyrophosphokinase, EC 2.7.6.2
   Thiamin + ATP <-> AMP + TPP + H+  (cytosol)
   Genes: hpc:HPPC_06340

6. Thiamin Diphosphate Phosphohydrolase, EC 3.6.1.15
   H2O + TPP <-> Phosphate + H+ + Thiamine phosphate  (cytosol)
   Genes: far:ABE41_002295 or psuu:Psuf_007680

7. Rxnqt-4191.D, EC 3.1.3.-, 3.1.3.100, 3.1.3.2
   H2O + Thiamine phosphate -> Phosphate + H+ + Thiamin  (cytosol)
   Genes: far:ABE41_002295 or psuu:Psuf_007680

8. Thiamin Hydrolase, EC 3.5.99.2
   Toxopyrimidine + 4-Methyl-5--2-hydroxyethyl-thiazole -> H2O + Thiamin  (cytosol)
   Genes: hpc:HPPC_06330

9. Hydroxymethylpyrimidine Kinase (Phosphorylating), EC 2.7.1.49
   ATP + Toxopyrimidine <-> ADP + H+ + 4-Amino-5-phosphomethyl-2-methylpyrimidine  (cytosol)
   Genes: hpc:HPPC_04275

10. Hydroxymethylpyrimidine Phosphokinase, EC 2.7.4.7
   4-Amino-5-phosphomethyl-2-methylpyrimidine + ATP <-> ADP + 4-Amino-2-methyl-5-diphosphomethylpyrimidine  (cytosol)
   Genes: hpc:HPPC_04275

Genes: hpc:HPPC_06340, hpc:HPPC_04270, hpc:HPPC_01775, vpr:Vpar_1042, hpc:HPPC_04280, far:ABE41_002295, psuu:Psuf_007680, hpc:HPPC_06330, hpc:HPPC_04275

Subsystem: Thiamine metabolism